One subsystem of Generated by homology with MetaCyc database (JunGeng/Microbiota-D3), a genome-scale metabolic model of Acidaminococcus fermentans DSM 20731: 18 reactions and 20 genes.

- ATP + L-lysine + LYS-tRNAs => AMP + Charged-LYS-tRNAs + diphosphate in the system. lysinemdashtRNA ligase (EC 6.1.1.6), encoded by lysS [WP_012938771.1]. Rhea 20793; KEGG R03658.
- ATP + L-valine + VAL-tRNAs => AMP + Charged-VAL-tRNAs + diphosphate in the system. valinemdashtRNA ligase (EC 6.1.1.9), encoded by ACFER_RS02105 [WP_012937790.1]. Rhea 10705; KEGG R03665.
- ATP + L-histidine + HIS-tRNAs => AMP + Charged-HIS-tRNAs + diphosphate in the system. histidinemdashtRNA ligase (EC 6.1.1.21), encoded by hisZ [WP_012938289.1] or hisS [WP_012938856.1]. Rhea 17314; KEGG R03655.
- ATP + L-threonine + THR-tRNAs => AMP + Charged-THR-tRNAs + diphosphate in the system. threoninemdashtRNA ligase (EC 6.1.1.3), encoded by thrS [WP_012938350.1]. Rhea 24625; KEGG R03663.
- ATP + L-glutamate + GLT-tRNAs => AMP + Charged-GLT-tRNAs + diphosphate in the system. glutamatemdashtRNA ligase;glutamyl-tRNAGlu synthetase (EC 6.1.1.17), encoded by gltX [WP_012937877.1] or gltX [WP_012938102.1]. Rhea 23541; KEGG R05578.
- ATP + ALA-tRNAs + L-methionine => AMP + Charged-MET-tRNAs + diphosphate in the system. methioninemdashtRNA ligase (EC 6.1.1.10), encoded by metG [WP_012938782.1]. Rhea 13482; KEGG R03659.
- ATP + L-isoleucine + ILE-tRNAs => AMP + Charged-ILE-tRNAs + diphosphate in the system. isoleucinemdashtRNA ligase (EC 6.1.1.5), encoded by WP_012938839.1. Rhea 11061; KEGG R03656.
- ATP + L-tryptophan + TRP-tRNAs => AMP + Charged-TRP-tRNAs + diphosphate in the system. tryptophanmdashtRNA ligase (EC 6.1.1.2), encoded by trpS [WP_012938616.1]. Rhea 24081; KEGG R03664.
- ASP-tRNAs + ATP + L-aspartate => AMP + Charged-ASP-tRNAs + diphosphate in the system. aspartyl-tRNAAsp synthetase;aspartatemdashtRNA ligase;aspartyl-tRNA synthetase (EC 6.1.1.12), encoded by aspS [WP_012938855.1]. Rhea 19650; KEGG R05577.
- ATP + ALA-tRNAs + L-methionine => AMP + L-methionyl-tRNA(fMet) + diphosphate in the system. methioninemdashtRNA ligase (EC 6.1.1.10), encoded by metG [WP_012938782.1].
- ALA-tRNAs + ATP + L-alanine => AMP + Charged-ALA-tRNAs + diphosphate in the system. alaninemdashtRNA ligase (EC 6.1.1.7), encoded by alaS [WP_012938268.1]. Rhea 12541; KEGG R03038.
- ATP + L-phenylalanine + PHE-tRNAs => AMP + Charged-PHE-tRNAs + diphosphate in the system. phenylalaninemdashtRNA ligase (EC 6.1.1.20), encoded by pheS [WP_012938260.1] or pheT [WP_012938261.1]. Rhea 19414; KEGG R03660.
- ATP + L-leucine + LEU-tRNAs => AMP + Charged-LEU-tRNAs + diphosphate in the system. leucinemdashtRNA ligase (EC 6.1.1.4), encoded by leuS [WP_012938018.1]. Rhea 11689; KEGG R03657.
- ATP + L-tyrosine + TYR-tRNAs => AMP + Charged-TYR-tRNAs + diphosphate in the system. tyrosinemdashtRNA ligase (EC 6.1.1.1), encoded by tyrS [WP_012938205.1]. Rhea 10221; KEGG R02918.
- ATP + glycine + GLY-tRNAs => AMP + Charged-GLY-tRNAs + diphosphate in the system. glycinemdashtRNA ligase (EC 6.1.1.14), encoded by glyS [WP_012939117.1] or glyQ [WP_012939118.1]. Rhea 16014; KEGG R03654.
- ATP + L-serine + SER-tRNAs => AMP + Charged-SER-tRNAs + diphosphate in the system. L-serine:tRNASer ligase (AMP-forming);seryl-tRNAser synthetase (EC 6.1.1.11), encoded by serS [WP_012937533.1]. Rhea 12293; KEGG R03662.
- ATP + L-cysteine + CYS-tRNAs => AMP + Charged-CYS-tRNAs + diphosphate in the system. cysteinemdashtRNA ligase (EC 6.1.1.16), encoded by cysS [WP_012938103.1]. Rhea 17774; KEGG R03650.
- ATP + L-proline + PRO-tRNAs => AMP + Charged-PRO-tRNAs + diphosphate in the system. prolinemdashtRNA ligase (EC 6.1.1.15), encoded by ACFER_RS06980 [WP_012938717.1]. Rhea 14306; KEGG R03661.

Subsystem: tRNA charging